One subsystem of Tepidimicrobiaceae_MAG_01__testmultiplegenomes_RAST_fbamodel_SEED_model (TheMEMOLab/SalmonMicrobialGenomeAtlas_SMGA), a genome-scale metabolic model of an organism or community that the file does not name: 3 reactions and 3 genes.
The model file names no subsystems; reactions are grouped by the subsystem or pathway that their identifiers have in BiGG, VMH, KEGG or MetaCyc, so a group may be only a fragment of its pathway.

- Succinyl-CoA → L-methylmalonyl-CoA in the cytosol_0. Methylmalonyl CoA CoA carbonylmutase (EC 5.4.99.2), encoded by Tepidimicrobiaceae_MAG_01__testmultiplegenomes.RAST.CDS.695.
- L-methylmalonyl-CoA ⇌ D-methylmalonyl-CoA in the cytosol_0. Methylmalonyl CoA epimerase (EC 5.1.99.1), encoded by Tepidimicrobiaceae_MAG_01__testmultiplegenomes.RAST.CDS.692.
- ATP + Propionyl-CoA + H2CO3 → ADP + Phosphate + H+ + D-methylmalonyl-CoA in the cytosol_0. Propanoyl-CoA:carbon-dioxide ligase (ADP-forming) (EC 6.4.1.3), encoded by Tepidimicrobiaceae_MAG_01__testmultiplegenomes.RAST.CDS.691.

Subsystem: Valine, leucine and isoleucine degradation